One subsystem of KBase model GCF_000025725.1, a genome-scale metabolic model of Denitrovibrio acetiphilus DSM 12809: 10 reactions and 10 genes.
The model file names no subsystems; reactions are grouped by the subsystem or pathway that their identifiers have in BiGG, VMH, KEGG or MetaCyc, so a group may be only a fragment of its pathway.

1. 5-Amino-2-oxopentanoate:2-oxoglutarate aminotransferase, EC 2.6.1.9
   2-Oxoglutarate + L-histidinol-phosphate ⇌ L-Glutamate + imidazole acetol-phosphate  (cytosol)
   Genes: DACET_RS14925

2. 1-(5-phospho-D-ribosyl)-ATP:diphosphate phospho-alpha-D-ribosyl-transferase, EC 2.4.2.17
   ATP + PRPP → PPi + H+ + Phosphoribosyl-ATP  (cytosol)
   Genes: DACET_RS11565 or DACET_RS12190

3. Phosphoribosyl-ATP pyrophosphohydrolase, EC 3.6.1.31
   H2O + Phosphoribosyl-ATP → PPi + 2 H+ + Phosphoribosyl-AMP  (cytosol)
   Genes: DACET_RS01410 and DACET_RS15160

4. 1-(5-phospho-D-ribosyl)-AMP 1,6-hydrolase, EC 3.5.4.19
   H2O + Phosphoribosyl-AMP ⇌ phosphoribosylformiminoaicar-phosphate  (cytosol)
   Genes: DACET_RS01410 and DACET_RS15160

5. N-(5'-Phospho-D-ribosylformimino)-5-amino-1- (5''-phospho-D-ribosyl)-4-imidazolecarboxamide ketol-isomerase, EC 5.3.1.16
   H+ + phosphoribosylformiminoaicar-phosphate ⇌ phosphoribulosylformimino-AICAR-phosphate  (cytosol)
   Genes: DACET_RS14095

6. Imidazole-glycerol-3-phosphate synthase, EC 2.4.2.-, 4.1.3.-, 4.3.2.10
   L-Glutamine + phosphoribulosylformimino-AICAR-phosphate → L-Glutamate + 2 H+ + D-erythro-imidazol-glycerol-phosphate + AICAR  (cytosol)
   Genes: DACET_RS15155 and DACET_RS14100

7. D-erythro-1-(Imidazol-4-yl)glycerol 3-phosphate hydro-lyase, EC 4.2.1.19
   D-erythro-imidazol-glycerol-phosphate → H2O + imidazole acetol-phosphate  (cytosol)
   Genes: DACET_RS14105

8. L-Histidinol-phosphate phosphohydrolase, EC 3.1.3.15
   H2O + L-histidinol-phosphate → Phosphate + L-Histidinol  (cytosol)

9. L-Histidinol:NAD+ oxidoreductase, EC 1.1.1.23
   NAD + L-Histidinol ⇌ NADH + H+ + L-Histidinal  (cytosol)
   Genes: DACET_RS02055

10. L-Histidinal:NAD+ oxidoreductase, EC 1.1.1.23
   H2O + NAD + L-Histidinal → NADH + 2 H+ + L-Histidine  (cytosol)
   Genes: DACET_RS02055

Genes: DACET_RS14925, DACET_RS11565, DACET_RS12190, DACET_RS02055, DACET_RS01410, DACET_RS15160, DACET_RS14095, DACET_RS15155, DACET_RS14100, DACET_RS14105

Subsystem: Histidine metabolism